Organism: Saccharomyces cerevisiae
Category: Metabolite Pathway / Metabolic

Description:
The biosynthesis of cardiolipin (CL) begins in the endoplasmic reticulum. Glycerone phosphate interacts with an NADPH resulting in the release of NADP and glycerol 3-phosphate. Glycerol 3-phosphate reacts with glycerol-3-phosphate O-acyltransferase resulting in the release of 1-acyl-sn-glycerol 3-phosphate (lysophosphatidic acid or LysoPA). The resulting compound reacts with an acyl-CoA via lysophosphatidate acyltransferase, resulting in the release of a phosphatidic acid (PA or 1,2-diacyl-sn-glycerol 3-phosphate). Phosphatidic acid is transported to the mitochondrial outer membrane. Once in, it gets transported into the mitochondrial inner membrane. The phosphatidic acid reacts with cytidine triphosphate through a phosphatidate cytidyltransferase resulting in the release of a CDP-diacylglycerol (CDP-DG). The resulting compound reacts with a glycerol 3-phosphate through a CDP-diacylglycerol-glycerol-3-phosphate 3-phosphatidyltransferase resulting in the release of cytidine monophosphate and phosphatidylglycerophosphate (PGP). PGP reacts with phosphatidylglycerophosphatase GEP4 resulting in the release of phosphatidylglycerol (PG). PG reacts with a CDP-DG through a cardiolipin synthase resulting in the release of CL and cytidine monophosphate. Cardiolipin remodelling begins with the removal of an acyl chain to form 1-monolysocardiolipin (1-MLCL) via the lipase Cld1p. This is followed by the enzyme Taz1p transferring an acyl chain from a phospholipid (e.g. phosphatidylcholine) to reform cardiolipin.

Steps:
1. Hydrogen Ion + Glycerone phosphate + NADPH => NADP + Glycerol 3-phosphate
2. (2E)-Hexadecenoyl-CoA + Glycerol 3-phosphate => Coenzyme A + 1-palmitoylglycerol 3-phosphate; catalysed by Glycerol-3-phosphate O-acyltransferase (GPT2, SCT1)
3. Palmityl-CoA + 1-palmitoylglycerol 3-phosphate => Coenzyme A + PA(14:1(11Z)/14:1(11Z)); catalysed by oleoyl-CoA: lysophosphatidate acyltransferase (LOA1, ALE1, TGL4, SLC1, TGL5)
4. Transport: PA(14:1(11Z)/14:1(11Z)) [Mitochondrial Outer Membrane] => PA(14:1(11Z)/14:1(11Z)) [Inner Membrane]; transporter: Ups1/Mdm35p heterodimer (UPS1, MDM35)
5. Transport: PA(14:1(11Z)/14:1(11Z)) [Endoplasmic Reticulum] => PA(14:1(11Z)/14:1(11Z)) [Mitochondrial Outer Membrane]; transporter: ERMES COMPLEX (MMM1, MDM12, MDM10, MDM34)
6. Cytidine triphosphate + PA(14:1(11Z)/14:1(11Z)) + Hydrogen Ion => Pyrophosphate + CDP-DG(14:1(11Z)/14:1(11Z)); catalysed by Phosphatidate cytidylyltransferase (CDS1, TAM41); EC 2.7.7.41
7. CDP-DG(14:1(11Z)/14:1(11Z)) + Glycerol 3-phosphate => Cytidine monophosphate + PGP(16:0/16:0) + Hydrogen Ion; catalysed by CDP-diacylglycerol--glycerol-3-phosphate 3-phosphatidyltransferase (PGS1); EC 2.7.8.5
8. Water + PGP(16:0/16:0) => PG(16:0/16:0) + Phosphate; catalysed by Phosphatidylglycerophosphatase GEP4, mitochondrial (GEP4); EC 3.1.3.27
9. PG(16:0/16:0) + CDP-DG(16:1(9Z)/24:0) => Cytidine monophosphate + Hydrogen Ion + CL(14:1(11Z)/14:1(11Z)/16:1(9Z)/24:0); catalysed by Cardiolipin synthase (CMP-forming) (CRD1); EC 2.7.8.41
10. CL(14:1(11Z)/14:1(11Z)/16:1(9Z)/24:0) => CL(14:1(11Z)/14:1(11Z)/16:1(9Z)/24:0) (the change is not specified)
11. CL(14:1(11Z)/14:1(11Z)/16:1(9Z)/24:0) => 1-MLCL(0:0/16:0/16:0/16:0); catalysed by lipase Cldp1 (CENPK1137D_3078)
12. 1-MLCL(0:0/16:0/16:0/16:0) => 2-MLCL(16:0/16:0/16:0/0:0)
13. 2-MLCL(16:0/16:0/16:0/0:0) => 2-MLCL(16:0/16:0/16:0/0:0) (the change is not specified)
14. 2-MLCL(16:0/16:0/16:0/0:0) => CL(14:1(11Z)/14:1(11Z)/16:1(9Z)/24:0); catalysed by transacylase Taz1p (CENPK1137D_1833)

Proteins:
Glycerol-3-phosphate O-acyltransferase 2 (GPT2, P36148); Glycerol-3-phosphate O-acyltransferase 1 (SCT1, P32784); acyl-CoA:lyso-phospholipid acyltransferase (ALE1, Q08548); Probable 1-acyl-sn-glycerol-3-phosphate acyltransferase (SLC1, P33333); Lipase 4 (TGL4, P36165); Lysophosphatidic acid:oleoyl-CoA acyltransferase 1 (LOA1, Q06508); Lipase 5 (TGL5, Q12043); CDP-diacylglycerol--glycerol-3-phosphate 3-phosphatidyltransferase (PGS1, P25578); Phosphatidate cytidylyltransferase, mitochondrial (TAM41, P53230); Phosphatidylglycerophosphatase GEP4, mitochondrial (GEP4, P38812); Protein UPS1, mitochondrial (UPS1, Q05776); Mitochondrial distribution and morphology protein 34 (MDM34, P53083); Phosphatidate cytidylyltransferase (CDS1, P38221); Mitochondrial distribution and morphology protein 35 (MDM35, O60200); Maintenance of mitochondrial morphology protein 1 (MMM1, P41800); Mitochondrial distribution and morphology protein 10 (MDM10, P18409); Mitochondrial distribution and morphology protein 12 (MDM12, Q92328); Cardiolipin synthase (CMP-forming) (CRD1, Q07560); lipase Cldp1 (CENPK1137D_3078, N1P9W4); transacylase Taz1p (CENPK1137D_1833, N1NWI7)

Metabolites:
(2E)-Hexadecenoyl-CoA; 1-MLCL(0:0/16:0/16:0/16:0); 1-palmitoylglycerol 3-phosphate; 2-MLCL(16:0/16:0/16:0/0:0); CDP-DG(14:1(11Z)/14:1(11Z)); CDP-DG(16:1(9Z)/24:0); CL(14:1(11Z)/14:1(11Z)/16:1(9Z)/24:0); Coenzyme A; Cytidine monophosphate; Cytidine triphosphate; Glycerol 3-phosphate; Glycerone phosphate; Hydrogen Ion; NADP; NADPH; PA(14:1(11Z)/14:1(11Z)); PG(16:0/16:0); PGP(16:0/16:0); Palmityl-CoA; Phosphate; Pyrophosphate; Water

References:
PMID 8196651, PMID 7961476, PMID 15210723, PMID 7476212, PMID 8789261, PMID 9169874, PMID 11544256, PMID 8196765, PMID 24374639, PMID 7608137, PMID 1332308, PMID 8972579, PMID 8203164

Pathway: Cardiolipin Biosynthesis CL(14:1(11Z)/14:1(11Z)/16:1(9Z)/24:0) (SMP0008577, PW009435)